Heme synthesis in Staphylococcus aureus HI049C
Subsystem of AGORA2 Staphylococcus aureus HI049C, a genome-scale metabolic model of Staphylococcus aureus HI049C, version 2.01. It holds 10 reactions and 10 genes.

1. glutamate-1-semialdehyde aminotransferase, EC 5.4.3.8
   L-Glutamate 1-semialdehyde ⇌ 5-Amino-4-oxopentanoate  (cytosol)
   Genes: SW5_RS13410 or SW5_RS12255

2. Porphobilinogen Synthase, EC 4.2.1.24
   2 5-Amino-4-oxopentanoate → 2 Water + proton + Porphobilinogen  (cytosol)
   Genes: SW5_RS12260

3. Hydroxymethylbilane Synthase, EC 2.5.1.61, 4.3.1.8
   Water + 4 Porphobilinogen → Hydroxymethylbilane + 4 Ammonium  (cytosol)
   Genes: SW5_RS12270

4. Uroporphyrinogen-Iii Synthase, EC 4.2.1.75
   Hydroxymethylbilane → Water + Uroporphyrinogen III  (cytosol)
   Genes: SW5_RS12265

5. Uroporphyrinogen Decarboxylase (Uroporphyrinogen Iii), EC 4.1.1.37
   4 proton + Uroporphyrinogen III → 4 Carbon dioxide + Coproporphyrinogen III  (cytosol)
   Genes: SW5_RS13110

6. Coproporphyrinogen Oxidase (O2 Required), EC 1.3.3.3
   Coproporphyrinogen III + 2 proton + O2 → 2 Carbon dioxide + 2 Water + Protoporphyrinogen IX  (cytosol)
   Genes: SW5_RS11895

7. protoporphyrin hydrolase, EC 1.3.3.4
   3 O2 + 2 Protoporphyrinogen IX → 6 Water + 2 Protoporphyrin  (cytosol)
   Genes: SW5_RS13100

8. Ferrochelatase, Cytosol
   Fe2+ + Protoporphyrin → 2 proton + Protoheme  (cytosol)
   Genes: SW5_RS13105

9. Heme O synthase, EC 2.5.1.-
   Farnesyl diphosphate + Water + Protoheme → Heme O + Diphosphate  (cytosol)
   Genes: SW5_RS09255

10. uroporphyrinogen decarboxylase (uroporphyrinogen I), EC 4.1.1.37
   UroporphyrinogenI + 4 proton → 4 Carbon dioxide + Coproporphyrinogen I  (cytosol)
   Genes: SW5_RS13110